One subsystem of Lreu_ra_ke (Lactobacillus_reuteri_MM41A_GEM), a genome-scale metabolic model of Limosilactobacillus reuteri: 5 reactions and 2 genes.

1. testosterone:NAD+ 17-oxidoreductase
   NAD+ + Testosterone <-> NADH + H+ + Androstenedione  (unknownCompartment1)
   Genes: MBLCLPDI_01815
   Note: Included by getKEGGModelFromOrganism (using HMMs)

2. testosterone:NADP+ 17-oxidoreductase
   NADP+ + Testosterone <-> NADPH + H+ + Androstenedione  (unknownCompartment1)
   Genes: MBLCLPDI_01815
   Note: Included by getKEGGModelFromOrganism (using HMMs)

3. epiandrosterone:NAD+ oxidoreductase
   NAD+ + Epiandrosterone <-> NADH + H+ + 5alpha-Androstane-3,17-dione  (unknownCompartment1)
   Genes: MBLCLPDI_01815
   Note: Included by getKEGGModelFromOrganism (using HMMs)

4. dehydroepiandrosterone:NAD+ oxidoreductase
   NAD+ + Dehydroepiandrosterone <-> NADH + H+ + 5-Androstene-3,17-dione  (unknownCompartment1)
   Genes: MBLCLPDI_01815
   Note: Included by getKEGGModelFromOrganism (using HMMs)

5. 3-[(3aS,4S,7aS)-7a-methyl-1,5-dioxo-octahydro-1H-inden-4-yl]propanoate:CoA ligase (AMP-forming)
   ATP + CoA + 3-[(3aS,4S,7aS)-7a-Methyl-1,5-dioxo-octahydro-1H-inden-4-yl]propanoate <-> Diphosphate + AMP + 3-[(3aS,4S,7aS)-7a-Methyl-1,5-dioxo-octahydro-1H-inden-4-yl]propanoyl-CoA  (unknownCompartment1)
   Genes: MBLCLPDI_00974
   Note: Included by getKEGGModelFromOrganism (using HMMs)

Subsystem: Steroid degradation